Biosynthesis of cofactors - Alosa sapidissima (American shad)
KEGG pathway asad01240
Organism: Alosa sapidissima (American shad) (Eukaryotes > Animals > Fishes > other Teleostei)
Projected from a reference pathway through KEGG orthologs, so not all of it need apply to this organism.
Class: Pathway map

## Heme biosynthesis, animals and fungi, glycine => heme (module M00868, complete in this genome)
1) Glycine => 5-Aminolevulinate. Succinyl-CoA + Glycine <=> 5-Aminolevulinate + CoA + CO2 (R00830, EC 2.3.1.37). Catalysed by 5-aminolevulinate synthase: alas1 (121706883), alas2 (121713231).
2) 5-Aminolevulinate => Porphobilinogen. 2 5-Aminolevulinate <=> Porphobilinogen + 2 H2O (R00036, EC 4.2.1.24). Catalysed by porphobilinogen synthase: alad (121680377).
3) Porphobilinogen => Hydroxymethylbilane. 4 Porphobilinogen + H2O <=> Hydroxymethylbilane + 4 Ammonia (R00084, EC 2.5.1.61). Catalysed by hydroxymethylbilane synthase: hmbsa (121709610).
4) Hydroxymethylbilane => Uroporphyrinogen III. Hydroxymethylbilane <=> Uroporphyrinogen III + H2O (R03165, EC 4.2.1.75). Catalysed by uroporphyrinogen-III synthase: uros (121699751).
5) Uroporphyrinogen III => Coproporphyrinogen III. Uroporphyrinogen III <=> Coproporphyrinogen III + 4 CO2 (R03197, EC 4.1.1.37). Catalysed by uroporphyrinogen decarboxylase: urod (121711649).
6) Coproporphyrinogen III => Protoporphyrinogen IX. Coproporphyrinogen III + Oxygen <=> Protoporphyrinogen IX + 2 CO2 + 2 H2O (R03220, EC 1.3.3.3). Catalysed by coproporphyrinogen III oxidase: cpox (121677799).
7) Protoporphyrinogen IX => Protoporphyrin. Protoporphyrinogen IX + 3 Oxygen <=> Protoporphyrin + 3 Hydrogen peroxide (R03222, EC 1.3.3.4). Catalysed by protoporphyrinogen/coproporphyrinogen III oxidase: ppox (121720763).
8) Protoporphyrin => Heme. Protoporphyrin + Fe2+ <=> Heme + 2 H+ (R00310, EC 4.98.1.1). Catalysed by protoporphyrin/coproporphyrin ferrochelatase: fech (121679694).

## NAD biosynthesis, tryptophan => quinolinate => NAD (module M00912, complete in this genome)
1) L-Tryptophan => L-Formylkynurenine. L-Tryptophan + Oxygen <=> L-Formylkynurenine (R00678, EC 1.13.11.11, 1.13.11.52). Catalysed by tryptophan 2,3-dioxygenase: tdo2a (121682027), tdo2b (121698086), 121700682, 121700684; indoleamine 2,3-dioxygenase: 121681014, ido1 (121714765).
2) L-Formylkynurenine => L-Kynurenine. L-Formylkynurenine + H2O <=> Formate + L-Kynurenine (R01959, EC 3.5.1.9). Catalysed by arylformamidase: afmid (121677460).
3) L-Kynurenine => 3-Hydroxy-L-kynurenine. L-Kynurenine + Oxygen + NADPH + H+ <=> 3-Hydroxy-L-kynurenine + NADP+ + H2O (R01960, EC 1.14.13.9). Catalysed by kynurenine 3-monooxygenase: 121685554.
4) 3-Hydroxy-L-kynurenine => 3-Hydroxyanthranilate. 3-Hydroxy-L-kynurenine + H2O <=> 3-Hydroxyanthranilate + L-Alanine (R02668, EC 3.7.1.3). Catalysed by kynureninase: kynu (121698763).
5) 3-Hydroxyanthranilate => 2-Amino-3-carboxymuconate semialdehyde. 3-Hydroxyanthranilate + Oxygen <=> 2-Amino-3-carboxymuconate semialdehyde (R02665, EC 1.13.11.6). Catalysed by 3-hydroxyanthranilate 3,4-dioxygenase: haao (121684782).
6) 2-Amino-3-carboxymuconate semialdehyde => Quinolinate. Quinolinate + H2O <=> 2-Amino-3-carboxymuconate semialdehyde (R04293). Non-enzymatic.
7) Quinolinate => Nicotinate D-ribonucleotide. Reaction R03348. No gene is listed for this step.
8) Nicotinate D-ribonucleotide => Deamino-NAD+. ATP + Nicotinate D-ribonucleotide <=> Diphosphate + Deamino-NAD+ (R03005, EC 2.7.7.1, 2.7.7.18). Catalysed by nicotinamide mononucleotide adenylyltransferase: nmnat2 (121718831).
9) Deamino-NAD+ => NAD+. ATP + Deamino-NAD+ + L-Glutamine + H2O <=> AMP + Diphosphate + NAD+ + L-Glutamate (R00257, EC 6.3.5.1). Catalysed by NAD+ synthase (glutamine-hydrolysing): nadsyn1 (121720455).

## Adenine ribonucleotide biosynthesis, IMP => ADP,ATP (module M00049, complete in this genome)
1) IMP => N6-(1,2-Dicarboxyethyl)-AMP. GTP + IMP + L-Aspartate <=> GDP + Orthophosphate + N6-(1,2-Dicarboxyethyl)-AMP (R01135, EC 6.3.4.4). Catalysed by adenylosuccinate synthase: adss2 (121685098), adss1 (121693393), adss2l (121709710), 121711028.
2) N6-(1,2-Dicarboxyethyl)-AMP => AMP. N6-(1,2-Dicarboxyethyl)-AMP <=> Fumarate + AMP (R01083, EC 4.3.2.2). Catalysed by adenylosuccinate lyase: adsl (121706075).
3) AMP => ADP. ATP + AMP <=> 2 ADP (R00127, EC 2.7.4.3). Catalysed by adenylate kinase: ak4 (121678088), ak1 (121681025), ak7b (121693362), ak2 (121695956), ak8 (121715161), ak5l (121716105), ak5 (121721022); adenylate kinase: ak6 (121715883); adenylate/nucleoside-diphosphate kinase: ak9 (121711211). Alternatively: Nucleoside triphosphate + AMP <=> NDP + ADP (R00333, EC 2.7.4.10). Catalysed by nucleoside-triphosphate--adenylate kinase: ak3 (121679628).
4) ADP => ATP. ATP + NDP <=> ADP + Nucleoside triphosphate (R00331, EC 2.7.4.6). Catalysed by nucleoside-diphosphate kinase: nme2a (121700091), nme4 (121704666), 121705386, nme3 (121706072), nme6 (121711999), nme7 (121724849); adenylate/nucleoside-diphosphate kinase: ak9.

## Pyrimidine ribonucleotide biosynthesis, UMP => UDP/UTP,CDP/CTP (module M00052, complete in this genome)
1) UMP <=> UDP. ATP + UMP <=> ADP + UDP (R00158, EC 2.7.4.14). Catalysed by UMP-CMP kinase: cmpk1 (121679013); UMP-CMP kinase 2, mitochondrial: cmpk2 (121692781).
2) UDP <=> UTP. ATP + UDP <=> ADP + UTP (R00156, EC 2.7.4.6). Catalysed by nucleoside-diphosphate kinase: nme2a, nme4, 121705386, nme3, nme6, nme7; adenylate/nucleoside-diphosphate kinase: ak9.
3) UTP => CTP. ATP + UTP + Ammonia <=> ADP + Orthophosphate + CTP (R00571, EC 6.3.4.2). Catalysed by CTP synthase: ctps1a (121696045), ctps1b (121721189). Alternatively: ATP + UTP + L-Glutamine + H2O <=> ADP + Orthophosphate + CTP + L-Glutamate (R00573, EC 6.3.4.2). Catalysed by CTP synthase: ctps1a, ctps1b.
4) CTP <=> CDP. ATP + CDP <=> ADP + CTP (R00570, EC 2.7.4.6). Catalysed by nucleoside-diphosphate kinase: nme2a, nme4, 121705386, nme3, nme6, nme7; adenylate/nucleoside-diphosphate kinase: ak9.

## C1-unit interconversion, eukaryotes (module M00141, complete in this genome)
1) Tetrahydrofolate => 5,10-Methylenetetrahydrofolate. 5,10-Methylenetetrahydrofolate + Glycine + H2O <=> Tetrahydrofolate + L-Serine (R00945, EC 2.1.2.1). Catalysed by glycine hydroxymethyltransferase: shmt1 (121704614), shmt2 (121706822).
2) 5,10-Methylenetetrahydrofolate <=> 5,10-Methenyltetrahydrofolate. 5,10-Methylenetetrahydrofolate + NADP+ <=> 5,10-Methenyltetrahydrofolate + NADPH (R01220, EC 1.5.1.5). Catalysed by methylenetetrahydrofolate dehydrogenase (NADP+) / methenyltetrahydrofolate cyclohydrolase / formyltetrahydrofolate synthetase: mthfd1b (121693736), mthfd1a (121711124). Alternatively: 5,10-Methylenetetrahydrofolate + NAD+ <=> 5,10-Methenyltetrahydrofolate + NADH (R01218, EC 1.5.1.15). Catalysed by methylenetetrahydrofolate dehydrogenase(NAD+) / 5,10-methenyltetrahydrofolate cyclohydrolase: mthfd2l (121716041), mthfd2 (121716163).
3) 5,10-Methenyltetrahydrofolate <=> 10-Formyltetrahydrofolate. 5,10-Methenyltetrahydrofolate + H2O <=> 10-Formyltetrahydrofolate + H+ (R01655, EC 3.5.4.9). Catalysed by methylenetetrahydrofolate dehydrogenase (NADP+) / methenyltetrahydrofolate cyclohydrolase / formyltetrahydrofolate synthetase: mthfd1b, mthfd1a; methylenetetrahydrofolate dehydrogenase(NAD+) / 5,10-methenyltetrahydrofolate cyclohydrolase: mthfd2l, mthfd2.
4) 10-Formyltetrahydrofolate => Tetrahydrofolate. Tetrahydrofolate + Formate + ATP <=> ADP + Orthophosphate + 10-Formyltetrahydrofolate (R00943, EC 6.3.4.3). Catalysed by methylenetetrahydrofolate dehydrogenase (NADP+) / methenyltetrahydrofolate cyclohydrolase / formyltetrahydrofolate synthetase: mthfd1b, mthfd1a; monofunctional C1-tetrahydrofolate synthase, mitochondrial: mthfd1l (121711209).

## Coenzyme A biosynthesis, pantothenate => CoA (module M00120, complete in this genome)
1) Pantothenate => D-4'-Phosphopantothenate. ATP + Pantothenate <=> ADP + D-4'-Phosphopantothenate (R03018, EC 2.7.1.33). Catalysed by type II pantothenate kinase: pank1a (121684755), pank2 (121693189), pank1b (121700140).
2) D-4'-Phosphopantothenate => (R)-4'-Phosphopantothenoyl-L-cysteine. ATP + D-4'-Phosphopantothenate + L-Cysteine <=> AMP + Diphosphate + (R)-4'-Phosphopantothenoyl-L-cysteine (R04230, EC 6.3.2.51). Catalysed by phosphopantothenate---cysteine ligase (ATP): ppcs (121706752).
3) (R)-4'-Phosphopantothenoyl-L-cysteine => Pantetheine 4'-phosphate. (R)-4'-Phosphopantothenoyl-L-cysteine <=> Pantetheine 4'-phosphate + CO2 (R03269, EC 4.1.1.36). Catalysed by phosphopantothenoylcysteine decarboxylase: ppcdc (121724024).
4) Pantetheine 4'-phosphate => Dephospho-CoA. ATP + Pantetheine 4'-phosphate <=> Diphosphate + Dephospho-CoA (R03035, EC 2.7.7.3). Catalysed by phosphopantetheine adenylyltransferase / dephospho-CoA kinase: coasy (121699861).
5) Dephospho-CoA => CoA. ATP + Dephospho-CoA <=> ADP + CoA (R00130, EC 2.7.1.24). Catalysed by dephospho-CoA kinase: dcakd (121699583); phosphopantetheine adenylyltransferase / dephospho-CoA kinase: coasy.

## Molybdenum cofactor biosynthesis, GTP => molybdenum cofactor (module M00880, complete in this genome)
1) GTP => (8S)-3',8-Cyclo-7,8-dihydroguanosine 5'-triphosphate. GTP + S-Adenosyl-L-methionine + Reduced acceptor <=> (8S)-3',8-Cyclo-7,8-dihydroguanosine 5'-triphosphate + 5'-Deoxyadenosine + L-Methionine + Acceptor (R09394, EC 4.1.99.22). Catalysed by GTP 3',8-cyclase / cyclic pyranopterin monophosphate synthase: mocs1 (121692906).
2) (8S)-3',8-Cyclo-7,8-dihydroguanosine 5'-triphosphate => Precursor Z. (8S)-3',8-Cyclo-7,8-dihydroguanosine 5'-triphosphate + H2O <=> Precursor Z + Diphosphate (R11372, EC 4.6.1.17). Catalysed by GTP 3',8-cyclase / cyclic pyranopterin monophosphate synthase: mocs1.
3) Precursor Z => Molybdopterin. Precursor Z + 2 Thiocarboxy-[sulfur-carrier protein] <=> Molybdopterin + 2 Sulfur-carrier protein (R09395, EC 2.8.1.12). Catalysed by molybdopterin synthase catalytic subunit: 121680120.
4) Molybdopterin => Adenylated molybdopterin. ATP + Molybdopterin <=> Diphosphate + Adenylated molybdopterin (R09726, EC 2.7.7.75). Catalysed by gephyrin: gphna (121693790), gphnb (121711359).
5) Adenylated molybdopterin => Molybdoenzyme molybdenum cofactor. Adenylated molybdopterin + Molybdate <=> Molybdoenzyme molybdenum cofactor + AMP + H2O (R09735, EC 2.10.1.1). Catalysed by gephyrin: gphna, gphnb.

## Lipoic acid biosynthesis, animals and bacteria, octanoyl-ACP => dihydrolipoyl-H => dihydrolipoyl-E2 (module M00883, complete in this genome)
1) Octanoyl-[acp] => [Glycine cleavage system H]-N6-octanoyl-L-lysine. Octanoyl-[acp] + Glycine cleavage system H <=> [Glycine cleavage system H]-N6-octanoyl-L-lysine + Acyl-carrier protein (R12428, EC 2.3.1.181). Catalysed by lipoyl(octanoyl) transferase 2: lipt2 (121683824).
2) [Glycine cleavage system H]-N6-octanoyl-L-lysine => Dihydrolipoylprotein. [Glycine cleavage system H]-N6-octanoyl-L-lysine + [Fe-S] cluster scaffold protein carrying a [4Fe-4S]2+ cluster + 2 S-Adenosyl-L-methionine + 2 Reduced [2Fe-2S] ferredoxin + 8 H+ <=> Dihydrolipoylprotein + [Fe-S] cluster scaffold protein + 2 Hydrogen sulfide + 4 Fe2+ + 2 L-Methionine + 2 5'-Deoxyadenosine + 2 Oxidized [2Fe-2S] ferredoxin (R12424, EC 2.8.1.8). Catalysed by lipoyl synthase: lias (121715464).
3) Dihydrolipoylprotein => Enzyme N6-(dihydrolipoyl)lysine. Dihydrolipoylprotein + Lipoyl-carrier protein E2 <=> Glycine cleavage system H + Enzyme N6-(dihydrolipoyl)lysine (R12432, EC 2.3.1.204). Catalysed by lipoyltransferase 1: lipt1 (121698431).

## Glutathione biosynthesis, glutamate => glutathione (module M00118, complete in this genome)
1) L-Glutamate => gamma-L-Glutamyl-L-cysteine. ATP + L-Glutamate + L-Cysteine <=> ADP + Orthophosphate + gamma-L-Glutamyl-L-cysteine (R00894, EC 6.3.2.2). Catalysed by glutamate---cysteine ligase catalytic subunit: gclc (121685916); glutamate---cysteine ligase regulatory subunit: gclm (121678204).
2) gamma-L-Glutamyl-L-cysteine => Glutathione. ATP + gamma-L-Glutamyl-L-cysteine + Glycine <=> ADP + Orthophosphate + Glutathione (R00497, EC 6.3.2.3). Catalysed by glutathione synthase: gss (121713222).

## Ubiquinone biosynthesis, eukaryotes, 4-hydroxybenzoate + polyprenyl-PP => ubiquinone (module M00128, partly present)
1) 4-Hydroxybenzoate + all-trans-Polyprenyl diphosphate => 4-Hydroxy-3-polyprenylbenzoate. all-trans-Polyprenyl diphosphate + 4-Hydroxybenzoate <=> 4-Hydroxy-3-polyprenylbenzoate + Diphosphate (R05000, EC 2.5.1.39). Catalysed by 4-hydroxybenzoate polyprenyltransferase: coq2 (121715566).
2) 4-Hydroxy-3-polyprenylbenzoate => 3,4-Dihydroxy-5-polyprenylbenzoate. 4-Hydroxy-3-polyprenylbenzoate + 2 Reduced [2Fe-2S] ferredoxin + Oxygen + 2 H+ <=> 3,4-Dihydroxy-5-polyprenylbenzoate + 2 Oxidized [2Fe-2S] ferredoxin + H2O (R08770, EC 1.14.15.45). Catalysed by 4-hydroxy-3-polyprenylbenzoate 5-hydroxylase / 2-methoxy-6-polyprenylphenol 4-hydroxylase: coq6 (121705878).
3) 3,4-Dihydroxy-5-polyprenylbenzoate => 3-Methoxy-4-hydroxy-5-polyprenylbenzoate. 3,4-Dihydroxy-5-polyprenylbenzoate + S-Adenosyl-L-methionine <=> 3-Methoxy-4-hydroxy-5-polyprenylbenzoate + S-Adenosyl-L-homocysteine (R08771, EC 2.1.1.114). Catalysed by polyprenyldihydroxybenzoate methyltransferase / 3-demethylubiquinol 3-O-methyltransferase: coq3 (121721415).
4) 3-Methoxy-4-hydroxy-5-polyprenylbenzoate => 2-Polyprenyl-6-methoxyphenol. Reaction R08772. No gene is listed for this step.
5) 2-Polyprenyl-6-methoxyphenol => 2-Methoxy-6-all-trans-polyprenyl-1,4-benzoquinol. 2-Polyprenyl-6-methoxyphenol + 2 Reduced [2Fe-2S] ferredoxin + Oxygen + 2 H+ <=> 2-Methoxy-6-all-trans-polyprenyl-1,4-benzoquinol + 2 Oxidized [2Fe-2S] ferredoxin + H2O (R13426, EC 1.14.15.46). Catalysed by 4-hydroxy-3-polyprenylbenzoate 5-hydroxylase / 2-methoxy-6-polyprenylphenol 4-hydroxylase: coq6.
6) 2-Methoxy-6-all-trans-polyprenyl-1,4-benzoquinol => 5-Methoxy-2-methyl-3-(all-trans-polyprenyl)benzene-1,4-diol. S-Adenosyl-L-methionine + 2-Methoxy-6-all-trans-polyprenyl-1,4-benzoquinol <=> S-Adenosyl-L-homocysteine + 5-Methoxy-2-methyl-3-(all-trans-polyprenyl)benzene-1,4-diol (R09737, EC 2.1.1.201). Catalysed by 2-methoxy-6-polyprenyl-1,4-benzoquinol methylase: coq5 (121715326).
7) 5-Methoxy-2-methyl-3-(all-trans-polyprenyl)benzene-1,4-diol => 2-Polyprenyl-3-methyl-6-methoxy-1,4-benzoquinone. Reaction R13456. No gene is listed for this step.
8) 2-Polyprenyl-3-methyl-6-methoxy-1,4-benzoquinone => 2-Polyprenyl-3-methyl-5-hydroxy-6-methoxy-1,4-benzoquinone. 2-Polyprenyl-3-methyl-6-methoxy-1,4-benzoquinone + NADH + Oxygen <=> 2-Polyprenyl-3-methyl-5-hydroxy-6-methoxy-1,4-benzoquinone + NAD+ + H2O (R13408, EC 1.14.13.253). Catalysed by 3-demethoxyubiquinone 3-hydroxylase (NADH): 121704660, coq7 (121718769).
9) 2-Polyprenyl-3-methyl-5-hydroxy-6-methoxy-1,4-benzoquinone => Ubiquinone. 2-Polyprenyl-3-methyl-5-hydroxy-6-methoxy-1,4-benzoquinone + S-Adenosyl-L-methionine <=> Ubiquinone + S-Adenosyl-L-homocysteine (R08781, EC 2.1.1.64). Catalysed by polyprenyldihydroxybenzoate methyltransferase / 3-demethylubiquinol 3-O-methyltransferase: coq3.

## Ascorbate biosynthesis, animals, glucose-1P => ascorbate (module M00129, partly present)
1) D-Glucose 1-phosphate => UDP-glucose. UTP + D-Glucose 1-phosphate <=> Diphosphate + UDP-glucose (R00289, EC 2.7.7.9). Catalysed by UTP--glucose-1-phosphate uridylyltransferase: ugp2b (121684946), ugp2a (121718600).
2) UDP-glucose => UDP-glucuronate. UDP-glucose + H2O + 2 NAD+ <=> UDP-glucuronate + 2 NADH + 2 H+ (R00286, EC 1.1.1.22). Catalysed by UDPglucose 6-dehydrogenase: ugdh (121715457), 121723606.
3) UDP-glucuronate => beta-D-Glucuronoside. UDP-glucuronate + ROH <=> UDP + beta-D-Glucuronoside (R01383, EC 2.4.1.17). Catalysed by glucuronosyltransferase: 121680493, 121681731, 121682273, 121682330, 121682358, 121689986, 121689987, 121692940, 121692947, 121695245, 121700203, 121701145, 121709081, ugt5d1 (121709496), 121711091, ugt5e1 (121714120), 121715105, 121715106, 121723685, 121723686, 121723823.
4) beta-D-Glucuronoside => D-Glucuronate. H2O + beta-D-Glucuronoside <=> D-Glucuronate + Alcohol (R01478, EC 3.2.1.31). Catalysed by beta-glucuronidase: gusb (121708820).
5) D-Glucuronate => L-Gulonate. L-Gulonate + NADP+ <=> D-Glucuronate + NADPH + H+ (R01481, EC 1.1.1.2). Catalysed by alcohol dehydrogenase (NADP+): akr1a1b (121677919), akr1a1a (121715110).
6) L-Gulonate => L-Gulono-1,4-lactone. L-Gulono-1,4-lactone + H2O <=> L-Gulonate (R02933, EC 3.1.1.17). Catalysed by gluconolactonase: rgn (121698897).
7) L-Gulono-1,4-lactone => Ascorbate. Reaction R03184 then R00647 or R10053. No gene is listed for this step.

## De novo pyrimidine biosynthesis, glutamine (+ PRPP) => UMP (module M00051, partly present)
1) L-Glutamine => Carbamoyl phosphate. 2 ATP + L-Glutamine + HCO3- + H2O <=> 2 ADP + Orthophosphate + L-Glutamate + Carbamoyl phosphate (R00575, EC 6.3.5.5). Catalysed by carbamoyl-phosphate synthase / aspartate carbamoyltransferase / dihydroorotase: cad (121712120).
2) Carbamoyl phosphate => N-Carbamoyl-L-aspartate. Carbamoyl phosphate + L-Aspartate <=> Orthophosphate + N-Carbamoyl-L-aspartate (R01397, EC 2.1.3.2). Catalysed by carbamoyl-phosphate synthase / aspartate carbamoyltransferase / dihydroorotase: cad.
3) N-Carbamoyl-L-aspartate => (S)-Dihydroorotate. (S)-Dihydroorotate + H2O <=> N-Carbamoyl-L-aspartate (R01993, EC 3.5.2.3). Catalysed by carbamoyl-phosphate synthase / aspartate carbamoyltransferase / dihydroorotase: cad.
4) (S)-Dihydroorotate => Orotate. (S)-Dihydroorotate + Quinone <=> Orotate + Hydroquinone (R01868, EC 1.3.5.2). Catalysed by dihydroorotate dehydrogenase: dhodh (121682128).
5) Orotate + 5-Phospho-alpha-D-ribose 1-diphosphate => Orotidine 5'-phosphate. Orotidine 5'-phosphate + Diphosphate <=> Orotate + 5-Phospho-alpha-D-ribose 1-diphosphate (R01870, EC 2.4.2.10). Catalysed by uridine monophosphate synthetase: umps (121703958).
6) Orotidine 5'-phosphate => UMP. Orotidine 5'-phosphate <=> UMP + CO2 (R00965, EC 4.1.1.23). Catalysed by uridine monophosphate synthetase: umps.

## Heme biosynthesis, bacteria, glutamyl-tRNA => coproporphyrin III => heme (module M00926, partly present)
1) L-Glutamyl-tRNA(Glu) => (S)-4-Amino-5-oxopentanoate. Reaction R04109. No gene is listed for this step.
2) (S)-4-Amino-5-oxopentanoate => 5-Aminolevulinate. Reaction R02272. No gene is listed for this step.
3) 5-Aminolevulinate => Porphobilinogen. Reaction R00036 (alad), as in step 2 of module M00868.
4) Porphobilinogen => Hydroxymethylbilane. Reaction R00084 (hmbsa), as in step 3 of module M00868.
5) Hydroxymethylbilane => Uroporphyrinogen III. Reaction R03165 (uros), as in step 4 of module M00868.
6) Uroporphyrinogen III => Coproporphyrinogen III. Reaction R03197 (urod), as in step 5 of module M00868.
7) Coproporphyrinogen III => Coproporphyrin III. Coproporphyrinogen III + 3 Oxygen <=> Coproporphyrin III + 3 Hydrogen peroxide (R04178, EC 1.3.3.15). Catalysed by protoporphyrinogen/coproporphyrinogen III oxidase: ppox.
8) Coproporphyrin III => Fe-coproporphyrin III. Fe-coproporphyrin III + 2 H+ <=> Coproporphyrin III + Fe2+ (R11329, EC 4.99.1.9). Catalysed by protoporphyrin/coproporphyrin ferrochelatase: fech.
9) Fe-coproporphyrin III => Heme. Reaction R11522. No gene is listed for this step.

## NAD biosynthesis, aspartate => quinolinate => NAD (module M00115, partly present)
1) L-Aspartate => Iminoaspartate. L-Aspartate + NAD+ <=> Iminoaspartate + NADH + H+ (R07410, EC 1.4.1.21). Catalysed by aspartate dehydrogenase: aspdh (121704599). Alternatively: L-Aspartate + NADP+ <=> Iminoaspartate + NADPH + H+ (R07407, EC 1.4.1.21). Catalysed by aspartate dehydrogenase: aspdh.
2) Iminoaspartate => Quinolinate. Reaction R04292. No gene is listed for this step.
3) Quinolinate => Nicotinate D-ribonucleotide. Reaction R03348. No gene is listed for this step.
4) Nicotinate D-ribonucleotide => Deamino-NAD+. Reaction R03005 (nmnat2), as in step 8 of module M00912.
5) Deamino-NAD+ => NAD+. Reaction R00257 (nadsyn1), as in step 9 of module M00912.

## Lipoic acid biosynthesis, plants and bacteria, octanoyl-ACP => dihydrolipoyl-E2/H (module M00881, partly present)
1) Octanoyl-[acp] => [Lipoyl-carrier protein E2]-N6-octanoyl-L-lysine. Octanoyl-[acp] + Lipoyl-carrier protein E2 <=> [Lipoyl-carrier protein E2]-N6-octanoyl-L-lysine + Acyl-carrier protein (R12427, EC 2.3.1.181). Catalysed by lipoyltransferase 1: lipt1.
2) [Lipoyl-carrier protein E2]-N6-octanoyl-L-lysine => Enzyme N6-(dihydrolipoyl)lysine. [Lipoyl-carrier protein E2]-N6-octanoyl-L-lysine + [Fe-S] cluster scaffold protein carrying a [4Fe-4S]2+ cluster + 2 S-Adenosyl-L-methionine + 2 Reduced [2Fe-2S] ferredoxin + 8 H+ <=> Enzyme N6-(dihydrolipoyl)lysine + [Fe-S] cluster scaffold protein + 2 Hydrogen sulfide + 4 Fe2+ + 2 L-Methionine + 2 5'-Deoxyadenosine + 2 Oxidized [2Fe-2S] ferredoxin (R12423, EC 2.8.1.8). Catalysed by lipoyl synthase: lias.
3) From the substrate of step 1: Octanoyl-[acp] => [Glycine cleavage system H]-N6-octanoyl-L-lysine. Reaction R12428 (lipt2), as in step 1 of module M00883.
4) [Glycine cleavage system H]-N6-octanoyl-L-lysine => Dihydrolipoylprotein. Reaction R12424 (lias), as in step 2 of module M00883.

## Further reactions
  L-Glutamate => L-Glutamyl-tRNA(Glu). tRNA(Glu) + L-Glutamate + ATP <=> L-Glutamyl-tRNA(Glu) + Diphosphate + AMP (R05578, EC 6.1.1.17). Catalysed by glutamyl-tRNA synthetase: ears2 (121718588); bifunctional glutamyl/prolyl-tRNA synthetase: eprs1 (121718269).
  Malonyl-[acp] methyl ester => 3-Ketoglutaryl-[acp] methyl ester. Malonyl-[acp] methyl ester + Malonyl-[acyl-carrier protein] <=> 3-Ketoglutaryl-[acp] methyl ester + CO2 + Acyl-carrier protein (R10115, EC 2.3.1.179). Catalysed by 3-oxoacyl-[acyl-carrier-protein] synthase II: oxsm (121695189).
  Glutaryl-[acp] methyl ester => 3-Ketopimeloyl-[acp] methyl ester. Glutaryl-[acp] methyl ester + Malonyl-[acyl-carrier protein] <=> 3-Ketopimeloyl-[acp] methyl ester + CO2 + Acyl-carrier protein (R10119, EC 2.3.1.179). Catalysed by 3-oxoacyl-[acyl-carrier-protein] synthase II: oxsm.
  Riboflavin => FMN. ATP + Riboflavin <=> ADP + FMN (R00549, EC 2.7.1.26). Catalysed by riboflavin kinase: rfk (121715889).
  FMN => FAD. ATP + FMN <=> Diphosphate + FAD (R00161, EC 2.7.7.2). Catalysed by FAD synthetase: flad1 (121721165).
  Cob(II)yrinate a,c diamide => Adenosyl cobyrinate a,c diamide. 2 ATP + 2 Cob(II)yrinate a,c diamide + [Reduced NADPH---hemoprotein reductase] <=> 2 Triphosphate + 2 Adenosyl cobyrinate a,c diamide + [Oxidized NADPH---hemoprotein reductase] (R12184, EC 2.5.1.17). Catalysed by cob(I)alamin adenosyltransferase: mmab (121715947).
  D-Fructose 6-phosphate => D-Mannose 6-phosphate. D-Mannose 6-phosphate <=> D-Fructose 6-phosphate (R00772, EC 5.3.1.8). Catalysed by mannose-6-phosphate isomerase: mpi (121723265).
  D-Mannose 6-phosphate <=> D-Mannose 1-phosphate (R01818, EC 5.4.2.8). Catalysed by phosphomannomutase: 121700585, pmm1 (121706325), pmm2 (121718984).
  D-Mannose 1-phosphate => GDP-mannose. GTP + D-Mannose 1-phosphate <=> Diphosphate + GDP-mannose (R00885, EC 2.7.7.13). Catalysed by mannose-1-phosphate guanylyltransferase: gmppaa (121689430), gmppab (121699062), gmppb (121707454).
  Dihydropteroate => Dihydrofolate. ATP + Dihydropteroate + L-Glutamate <=> ADP + Orthophosphate + Dihydrofolate (R02237, EC 6.3.2.17). Catalysed by folylpolyglutamate synthase: fpgs (121679929).
  Dihydrofolate <=> Tetrahydrofolate. Tetrahydrofolate + NAD+ <=> Dihydrofolate + NADH + H+ (R00936, EC 1.5.1.3). Catalysed by dihydrofolate reductase: dhfr (121715920), zgc:153031 (121724620).
  Dihydrofolate <=> Tetrahydrofolate. Tetrahydrofolate + NADP+ <=> Dihydrofolate + NADPH + H+ (R00939, EC 1.5.1.3). Catalysed by dihydrofolate reductase: dhfr, zgc:153031.
  2-Oxo-3-hydroxy-4-phosphobutanoate <=> O-Phospho-4-hydroxy-L-threonine. O-Phospho-4-hydroxy-L-threonine + 2-Oxoglutarate <=> 2-Oxo-3-hydroxy-4-phosphobutanoate + L-Glutamate (R05085, EC 2.6.1.52). Catalysed by phosphoserine aminotransferase: psat1 (121715264).
  Pyridoxine phosphate => Pyridoxal phosphate. Pyridoxine phosphate + Oxygen <=> Hydrogen peroxide + Pyridoxal phosphate (R00278, EC 1.4.3.5). Catalysed by pyridoxamine 5'-phosphate oxidase: pnpo (121700008).
  Thiamin monophosphate => Thiamine. Thiamin monophosphate + H2O <=> Thiamine + Orthophosphate (R02135, EC 3.1.3.1). Catalysed by alkaline phosphatase: alpi.2 (121677778), alpi.1 (121678465), alp3 (121683778), alpl (121707577).
  Thiamine => Thiamin diphosphate. ATP + Thiamine <=> AMP + Thiamin diphosphate (R00619, EC 2.7.6.2). Catalysed by thiamine pyrophosphokinase: tpk1 (121687977).
  L-Valine <=> 3-Methyl-2-oxobutanoic acid. L-Valine + 2-Oxoglutarate <=> 3-Methyl-2-oxobutanoic acid + L-Glutamate (R01214, EC 2.6.1.42). Catalysed by branched-chain amino acid aminotransferase: bcat1 (121697775), bcat2 (121706107).
  3-Aminopropanal => beta-Alanine. 3-Aminopropanal + NAD+ + H2O <=> beta-Alanine + NADH + H+ (R00904, EC 1.2.1.3). Catalysed by aldehyde dehydrogenase (NAD+): 121683955, 121683957, 121690457, aldh16a1 (121704762), aldh3a2b (121709586).
  7,8-Dihydroneopterin 3'-triphosphate => 7,8-Dihydroneopterin. 7,8-Dihydroneopterin 3'-triphosphate + 3 H2O <=> 7,8-Dihydroneopterin + 3 Orthophosphate (R04620, EC 3.1.3.1). Catalysed by alkaline phosphatase: alpi.2, alpi.1, alp3, alpl.
  Phylloquinol => Vitamin K1 epoxide. Gla protein + Vitamin K1 epoxide + H2O <=> Gla protein precursor + Phylloquinol + CO2 + Oxygen (R05144, EC 4.1.1.90). Catalysed by vitamin K-dependent gamma-carboxylase: ggcx (121689795).
  Vitamin K1 epoxide => Phylloquinone. Phylloquinone + Oxidized dithiothreitol + H2O <=> Vitamin K1 epoxide + Dithiothreitol (R03511, EC 1.17.4.4). Catalysed by vitamin-K-epoxide reductase (warfarin-sensitive): vkorc1 (121699802), vkorc1l1 (121708821).
  Phylloquinone => Phylloquinol. Phylloquinone + NADH + H+ <=> Phylloquinol + NAD+ (R03816, EC 1.6.5.2). Catalysed by NAD(P)H dehydrogenase (quinone): nqo1 (121682402), 121694264.
  Heme => Heme O. Heme + H2O + trans,trans-Farnesyl diphosphate <=> Heme O + Diphosphate (R07411, EC 2.5.1.141). Catalysed by heme o synthase: cox10 (121700041).
  Heme O => Heme A. Heme O + H2O + 2 Acceptor <=> Heme A + 2 Reduced acceptor (R07412, EC 1.17.99.9). Catalysed by heme a synthase: cox15 (121685011).
  GTP => 7,8-Dihydroneopterin 3'-triphosphate. GTP + H2O <=> 7,8-Dihydroneopterin 3'-triphosphate + Formate (R00424, EC 3.5.4.16). Catalysed by GTP cyclohydrolase IA: gch2 (121697085), gch1 (121705929).
  7,8-Dihydroneopterin 3'-triphosphate => 6-Pyruvoyltetrahydropterin. 7,8-Dihydroneopterin 3'-triphosphate <=> 6-Pyruvoyltetrahydropterin + Triphosphate (R04286, EC 4.2.3.12). Catalysed by 6-pyruvoyltetrahydropterin/6-carboxytetrahydropterin synthase: pts (121700544).
  6-Pyruvoyltetrahydropterin => Tetrahydrobiopterin. Tetrahydrobiopterin + 2 NADP+ <=> 6-Pyruvoyltetrahydropterin + 2 NADPH + 2 H+ (R08208, EC 1.1.1.153). Catalysed by sepiapterin reductase: spra (121679820).
  Menaquinol => 2,3-Epoxymenaquinone. 2,3-Epoxymenaquinone + Gla protein + H2O <=> Menaquinol + Gla protein precursor + CO2 + Oxygen (R09991, EC 4.1.1.90). Catalysed by vitamin K-dependent gamma-carboxylase: ggcx.
  2,3-Epoxymenaquinone => Menaquinone. 2,3-Epoxymenaquinone + Dithiothreitol <=> Menaquinone + Oxidized dithiothreitol + H2O (R09992, EC 1.17.4.4). Catalysed by vitamin-K-epoxide reductase (warfarin-sensitive): vkorc1, vkorc1l1.
  Menaquinone => Menaquinol. Menaquinone + H+ + NADH <=> Menaquinol + NAD+ (R02964, EC 1.6.5.2). Catalysed by NAD(P)H dehydrogenase (quinone): nqo1, 121694264.
  NAD+ => NADP+. ATP + NAD+ <=> ADP + NADP+ (R00104, EC 2.7.1.23). Catalysed by NAD+ kinase: nadk2 (121698012), nadkb (121707816).
  Dihydrofolate <=> Folate. Dihydrofolate + NAD+ <=> Folate + NADH + H+ (R02235, EC 1.5.1.3). Catalysed by dihydrofolate reductase: dhfr, zgc:153031.
  Folate => Tetrahydrofolate. Tetrahydrofolate + 2 NAD+ <=> Folate + 2 NADH + 2 H+ (R00937, EC 1.5.1.3). Catalysed by dihydrofolate reductase: dhfr, zgc:153031.
  Tetrahydrofolate <=> THF-L-glutamate. ATP + Tetrahydrofolate + L-Glutamate <=> ADP + Orthophosphate + THF-L-glutamate (R00942, EC 6.3.2.17). Catalysed by folylpolyglutamate synthase: fpgs.
  Folate => Tetrahydrofolate. Tetrahydrofolate + 2 NADP+ <=> Folate + 2 NADPH + 2 H+ (R00940, EC 1.5.1.3). Catalysed by dihydrofolate reductase: dhfr, zgc:153031.
  Dihydrofolate <=> Folate. Dihydrofolate + NADP+ <=> Folate + NADPH + H+ (R02236, EC 1.5.1.3). Catalysed by dihydrofolate reductase: dhfr, zgc:153031.
  Enzyme N6-(dihydrolipoyl)lysine <=> Enzyme N6-(lipoyl)lysine. Enzyme N6-(dihydrolipoyl)lysine + NAD+ <=> Enzyme N6-(lipoyl)lysine + NADH + H+ (R07618, EC 1.8.1.4). Catalysed by dihydrolipoyl dehydrogenase: 121697577, dldh (121723917).
  beta-Carotene => Retinal. beta-Carotene + Oxygen <=> 2 Retinal (R00032, EC 1.13.11.63). Catalysed by beta-carotene 15,15'-dioxygenase: bco1 (121681222), bco1l (121681228), 121681880.
  Pyridoxal <=> Pyridoxal phosphate. Pyridoxal phosphate + H2O <=> Pyridoxal + Orthophosphate (R00173, EC 3.1.3.74). Catalysed by pyridoxal phosphatase: 121698275; pyridoxal phosphate phosphatase PHOSPHO2: phospho2 (121698456).
  Pyridoxal <=> Pyridoxal phosphate. ATP + Pyridoxal <=> ADP + Pyridoxal phosphate (R00174, EC 2.7.1.35). Catalysed by pyridoxine kinase: 121698871, pdxka (121703893).
  L-Methionine => S-Adenosyl-L-methionine. Orthophosphate + Diphosphate + S-Adenosyl-L-methionine <=> ATP + L-Methionine + H2O (R00177, EC 2.5.1.6). Catalysed by S-adenosylmethionine synthetase: mat2al (121679996), mat1a (121685875), mat2aa (121690403), 121699876, mat2b (121710104), mat2ab (121715262).
  Nicotinate => Nicotinate D-ribonucleotide. Nicotinate D-ribonucleotide + Diphosphate + ADP + Orthophosphate <=> Nicotinate + 5-Phospho-alpha-D-ribose 1-diphosphate + ATP + H2O + H+ (R01724, EC 6.3.4.21). Catalysed by nicotinate phosphoribosyltransferase: naprt (121677442).
  Cob(I)alamin => Cobamide coenzyme. ATP + Cob(I)alamin <=> Triphosphate + Cobamide coenzyme (R01492, EC 2.5.1.17). Catalysed by cob(I)alamin adenosyltransferase: mmab.
  Pyridoxine <=> Pyridoxine phosphate. ATP + Pyridoxine <=> ADP + Pyridoxine phosphate (R01909, EC 2.7.1.35). Catalysed by pyridoxine kinase: 121698871, pdxka.
  Pyridoxine <=> Pyridoxine phosphate. Pyridoxine + Orthophosphate <=> Pyridoxine phosphate + H2O (R01911, EC 3.1.3.74). Catalysed by pyridoxal phosphatase: 121698275; pyridoxal phosphate phosphatase PHOSPHO2: phospho2.
  Retinol <=> Retinal. Retinol + NAD+ <=> Retinal + NADH + H+ (R02124, EC 1.1.1.105). Catalysed by all-trans-retinol dehydrogenase (NAD+): sdr16c5b (121687849), si:dkey-221h15.4 (121712143), sdr16c5a (121712977).
  3-(4-Hydroxyphenyl)pyruvate => Homogentisate. 3-(4-Hydroxyphenyl)pyruvate + Oxygen <=> Homogentisate + CO2 (R02521, EC 1.13.11.27). Catalysed by 4-hydroxyphenylpyruvate dioxygenase: hpda (121709840), hpdb (121716099).
  L-Cysteine => [Enzyme]-S-sulfanylcysteine. [Enzyme]-cysteine + L-Cysteine <=> [Enzyme]-S-sulfanylcysteine + L-Alanine (R07460, EC 2.8.1.7). Catalysed by cysteine desulfurase: nfs1 (121706964).
  Retinol <=> Retinal. Retinol + NADP+ <=> Retinal + NADPH + H+ (R08379, EC 1.1.1.300). Catalysed by short-chain dehydrogenase/reductase 3: dhrs3b (121707592), dhrs3a (121713109); retinol dehydrogenase 12: 121681234, 121681237, 121681238, rdh12l (121687887), zgc:112332 (121687972), 121687974, 121687975, rdh12 (121693672), crdh (121696248), si:dkey-94e7.2 (121716156), crdhl (121721061), 121724367; retinol dehydrogenase 13: 121677588.
  7,8-Dihydrobiopterin => Tetrahydrobiopterin. Tetrahydrobiopterin + NADP+ <=> 7,8-Dihydrobiopterin + NADPH + H+ (R11765, EC 1.5.1.3). Catalysed by dihydrofolate reductase: dhfr, zgc:153031.
  THF-polyglutamate <=> THF-polyglutamate. ATP + THF-polyglutamate(n) + L-Glutamate <=> ADP + Orthophosphate + THF-polyglutamate(n+1) (R04241, EC 6.3.2.17). Catalysed by folylpolyglutamate synthase: fpgs.
  THF-polyglutamate => Tetrahydrofolate. THF-polyglutamate + (n-1) H2O <=> Tetrahydrofolate + (n-1) L-Glutamate (R04242, EC 3.4.19.9). Catalysed by gamma-glutamyl hydrolase: 121688077, 121688679, 121688680, zgc:171566 (121707183), gghl (121715041).

## Modules complete in this genome
  Adenine ribonucleotide biosynthesis, IMP => ADP,ATP (M00049)
  Pyrimidine ribonucleotide biosynthesis, UMP => UDP/UTP,CDP/CTP (M00052)
  C1-unit interconversion, eukaryotes (M00141)
  Glutathione biosynthesis, glutamate => glutathione (M00118)
  Coenzyme A biosynthesis, pantothenate => CoA (M00120)
  Heme biosynthesis, animals and fungi, glycine => heme (M00868)
  Tetrahydrobiopterin biosynthesis, GTP => BH4 (M00842)
  Lipoic acid biosynthesis, eukaryotes, octanoyl-ACP => dihydrolipoyl-H (M00882)
  Lipoic acid biosynthesis, animals and bacteria, octanoyl-ACP => dihydrolipoyl-H => dihydrolipoyl-E2 (M00883)
  Molybdenum cofactor biosynthesis, GTP => molybdenum cofactor (M00880)
  NAD biosynthesis, tryptophan => quinolinate => NAD (M00912)
